A KEGG organism pathway
Organism: Candidatus Campylobacter infans (Prokaryotes > Bacteria > Campylobacterota > Campylobacter) (part 1 of 2)
The steps and any description are KEGG's general ones. This genome's genes are matched to them by orthology.

## Reaction sequence 1
1) Pyruvate <=> (S)-2-Acetolactate. (S)-2-Acetolactate + CO2 <=> 2 Pyruvate (R00226, EC 2.2.1.6). Catalysed by acetolactate synthase I/II/III large subunit: ilvI (CINF_0820); acetolactate synthase I/III small subunit: ilvH (CINF_0819).
2) (S)-2-Acetolactate <=> 3-Hydroxy-3-methyl-2-oxobutanoic acid (R05071, EC 1.1.1.86). Catalysed by ketol-acid reductoisomerase: ilvC (CINF_0323).
3) 3-Hydroxy-3-methyl-2-oxobutanoic acid <=> (R)-2,3-Dihydroxy-3-methylbutanoate. (R)-2,3-Dihydroxy-3-methylbutanoate + NADP+ <=> 3-Hydroxy-3-methyl-2-oxobutanoic acid + NADPH + H+ (R04440, EC 1.1.1.86). Catalysed by ketol-acid reductoisomerase: ilvC.
- Alternative to steps 2-3: (S)-2-Acetolactate => (R)-2,3-Dihydroxy-3-methylbutanoate. (R)-2,3-Dihydroxy-3-methylbutanoate + NADP+ <=> (S)-2-Acetolactate + NADPH + H+ (R04439, EC 1.1.1.86). Catalysed by ketol-acid reductoisomerase: ilvC.
4) (R)-2,3-Dihydroxy-3-methylbutanoate <=> 3-Methyl-2-oxobutanoic acid. (R)-2,3-Dihydroxy-3-methylbutanoate <=> 3-Methyl-2-oxobutanoic acid + H2O (R04441, EC 4.2.1.9). Catalysed by dihydroxy-acid dehydratase: ilvD (CINF_0142).
5) 3-Methyl-2-oxobutanoic acid <=> L-Valine. L-Valine + 2-Oxoglutarate <=> 3-Methyl-2-oxobutanoic acid + L-Glutamate (R01214, EC 2.6.1.42). Catalysed by branched-chain amino acid aminotransferase: ilvE (CINF_1678).
6) New starting compound: 2-Oxobutanoate <=> (S)-2-Aceto-2-hydroxybutanoate. Pyruvate + 2-Oxobutanoate <=> (S)-2-Aceto-2-hydroxybutanoate + CO2 (R08648, EC 2.2.1.6). Catalysed by acetolactate synthase I/II/III large subunit: ilvI; acetolactate synthase I/III small subunit: ilvH.
7) (S)-2-Aceto-2-hydroxybutanoate <=> (R)-3-Hydroxy-3-methyl-2-oxopentanoate (R05069, EC 1.1.1.86). Catalysed by ketol-acid reductoisomerase: ilvC.
8) (R)-3-Hydroxy-3-methyl-2-oxopentanoate <=> (R)-2,3-Dihydroxy-3-methylpentanoate. (R)-2,3-Dihydroxy-3-methylpentanoate + NADP+ <=> (R)-3-Hydroxy-3-methyl-2-oxopentanoate + NADPH + H+ (R05068, EC 1.1.1.86). Catalysed by ketol-acid reductoisomerase: ilvC.
9) (R)-2,3-Dihydroxy-3-methylpentanoate <=> (S)-3-Methyl-2-oxopentanoic acid. (R)-2,3-Dihydroxy-3-methylpentanoate <=> (S)-3-Methyl-2-oxopentanoic acid + H2O (R05070, EC 4.2.1.9). Catalysed by dihydroxy-acid dehydratase: ilvD.
10) (S)-3-Methyl-2-oxopentanoic acid <=> L-Isoleucine. L-Isoleucine + 2-Oxoglutarate <=> (S)-3-Methyl-2-oxopentanoic acid + L-Glutamate (R02199, EC 2.6.1.42). Catalysed by branched-chain amino acid aminotransferase: ilvE.

## Reaction sequence 2
1) 5-Phospho-alpha-D-ribose 1-diphosphate <=> 1-(5-Phospho-D-ribosyl)-ATP. 1-(5-Phospho-D-ribosyl)-ATP + Diphosphate <=> ATP + 5-Phospho-alpha-D-ribose 1-diphosphate (R01071, EC 2.4.2.17). Catalysed by ATP phosphoribosyltransferase: hisG(S) (CINF_0208).
2) 1-(5-Phospho-D-ribosyl)-ATP <=> Phosphoribosyl-AMP. 1-(5-Phospho-D-ribosyl)-ATP + H2O <=> Phosphoribosyl-AMP + Diphosphate (R04035, EC 3.6.1.31). Catalysed by phosphoribosyl-AMP cyclohydrolase / phosphoribosyl-ATP pyrophosphohydrolase: hisIE (CINF_1498).
3) Phosphoribosyl-AMP <=> 5-(5-Phospho-D-ribosylaminoformimino)-1-(5-phosphoribosyl)-imidazole-4-carboxamide. Phosphoribosyl-AMP + H2O <=> 5-(5-Phospho-D-ribosylaminoformimino)-1-(5-phosphoribosyl)-imidazole-4-carboxamide (R04037, EC 3.5.4.19). Catalysed by phosphoribosyl-AMP cyclohydrolase / phosphoribosyl-ATP pyrophosphohydrolase: hisIE.
4) 5-(5-Phospho-D-ribosylaminoformimino)-1-(5-phosphoribosyl)-imidazole-4-carboxamide <=> N-(5'-Phospho-D-1'-ribulosylformimino)-5-amino-1-(5''-phospho-D-ribosyl)-4-imidazolecarboxamide (R04640, EC 5.3.1.16). Catalysed by phosphoribosylformimino-5-aminoimidazole carboxamide ribotide isomerase: hisA (CINF_0670).
5) N-(5'-Phospho-D-1'-ribulosylformimino)-5-amino-1-(5''-phospho-D-ribosyl)-4-imidazolecarboxamide <=> D-erythro-1-(Imidazol-4-yl)glycerol 3-phosphate. N-(5'-Phospho-D-1'-ribulosylformimino)-5-amino-1-(5''-phospho-D-ribosyl)-4-imidazolecarboxamide + L-Glutamine <=> D-erythro-1-(Imidazol-4-yl)glycerol 3-phosphate + 1-(5'-Phosphoribosyl)-5-amino-4-imidazolecarboxamide + L-Glutamate (R04558, EC 4.3.2.10). Catalysed by imidazole glycerol-phosphate synthase subunit HisF: hisF (CINF_0390); imidazole glycerol-phosphate synthase subunit HisH: hisH (CINF_0675).
6) D-erythro-1-(Imidazol-4-yl)glycerol 3-phosphate <=> 3-(Imidazol-4-yl)-2-oxopropyl phosphate. D-erythro-1-(Imidazol-4-yl)glycerol 3-phosphate <=> 3-(Imidazol-4-yl)-2-oxopropyl phosphate + H2O (R03457, EC 4.2.1.19). Catalysed by imidazoleglycerol-phosphate dehydratase: hisB (CINF_0554).
7) 3-(Imidazol-4-yl)-2-oxopropyl phosphate <=> L-Histidinol phosphate. L-Histidinol phosphate + 2-Oxoglutarate <=> 3-(Imidazol-4-yl)-2-oxopropyl phosphate + L-Glutamate (R03243, EC 2.6.1.9). Catalysed by histidinol-phosphate aminotransferase: hisC (CINF_1123).
8) L-Histidinol phosphate <=> L-Histidinol. L-Histidinol phosphate + H2O <=> L-Histidinol + Orthophosphate (R03013, EC 3.1.3.15). Catalysed by histidinol-phosphatase (PHP family): hisJ (CINF_0537).
9) L-Histidinol <=> L-Histidinal. L-Histidinol + NAD+ <=> L-Histidinal + NADH + H+ (R03012, EC 1.1.1.23). Catalysed by histidinol dehydrogenase: hisD (CINF_0690).
10) L-Histidinal <=> L-Histidine. L-Histidinal + H2O + NAD+ <=> L-Histidine + NADH + H+ (R01163, EC 1.1.1.23). Catalysed by histidinol dehydrogenase: hisD.

## Reaction sequence 3
1) L-Glutamate <=> L-Glutamyl-tRNA(Glu). tRNA(Glu) + L-Glutamate + ATP <=> L-Glutamyl-tRNA(Glu) + Diphosphate + AMP (R05578, EC 6.1.1.17). Catalysed by glutamyl-tRNA synthetase: gltX2 (CINF_1309), gltX1 (CINF_1611).
2) L-Glutamyl-tRNA(Glu) <=> (S)-4-Amino-5-oxopentanoate. L-Glutamyl-tRNA(Glu) + NADPH + H+ <=> (S)-4-Amino-5-oxopentanoate + tRNA(Glu) + NADP+ (R04109, EC 1.2.1.70). Catalysed by glutamyl-tRNA reductase: hemA (CINF_0938).
3) (S)-4-Amino-5-oxopentanoate <=> 5-Aminolevulinate. 5-Aminolevulinate <=> (S)-4-Amino-5-oxopentanoate (R02272, EC 5.4.3.8). Catalysed by glutamate-1-semialdehyde 2,1-aminomutase: hemL (CINF_0475).
4) 5-Aminolevulinate <=> Porphobilinogen. 2 5-Aminolevulinate <=> Porphobilinogen + 2 H2O (R00036, EC 4.2.1.24). Catalysed by porphobilinogen synthase: hemB (CINF_0347).
5) Porphobilinogen <=> Hydroxymethylbilane. 4 Porphobilinogen + H2O <=> Hydroxymethylbilane + 4 Ammonia (R00084, EC 2.5.1.61). Catalysed by hydroxymethylbilane synthase: hemC (CINF_0743).
6) Hydroxymethylbilane <=> Uroporphyrinogen III. Hydroxymethylbilane <=> Uroporphyrinogen III + H2O (R03165, EC 4.2.1.75). Catalysed by uroporphyrinogen-III synthase: hemD (CINF_0419).
7) Uroporphyrinogen III <=> Coproporphyrinogen III. Uroporphyrinogen III <=> Coproporphyrinogen III + 4 CO2 (R03197, EC 4.1.1.37). Catalysed by uroporphyrinogen decarboxylase: hemE (CINF_0181).
8) Coproporphyrinogen III <=> Protoporphyrinogen IX. Coproporphyrinogen III + 2 S-Adenosyl-L-methionine <=> Protoporphyrinogen IX + 2 CO2 + 2 L-Methionine + 2 5'-Deoxyadenosine (R06895, EC 1.3.98.3). Catalysed by oxygen-independent coproporphyrinogen III oxidase: hemN1 (CINF_0035).
9) Protoporphyrinogen IX => Protoporphyrin. Protoporphyrinogen IX + 3 Acceptor <=> Protoporphyrin + 3 Reduced acceptor (R12605, EC 1.3.99.-). Catalysed by protoporphyrinogen IX oxidase: CINF_0397.
10) Protoporphyrin <=> Heme. Protoporphyrin + Fe2+ <=> Heme + 2 H+ (R00310, EC 4.98.1.1). Catalysed by protoporphyrin/coproporphyrin ferrochelatase: hemH (CINF_1153).

## Reaction sequence 4
1) Phosphoenolpyruvate + D-Erythrose 4-phosphate <=> 2-Dehydro-3-deoxy-D-arabino-heptonate 7-phosphate. Phosphoenolpyruvate + D-Erythrose 4-phosphate + H2O <=> 2-Dehydro-3-deoxy-D-arabino-heptonate 7-phosphate + Orthophosphate (R01826, EC 2.5.1.54). Catalysed by 3-deoxy-7-phosphoheptulonate synthase: aroG (CINF_1142).
2) 2-Dehydro-3-deoxy-D-arabino-heptonate 7-phosphate <=> 3-Dehydroquinate. 2-Dehydro-3-deoxy-D-arabino-heptonate 7-phosphate <=> 3-Dehydroquinate + Orthophosphate (R03083, EC 4.2.3.4). Catalysed by 3-dehydroquinate synthase: aroB (CINF_0872).
3) 3-Dehydroquinate <=> 3-Dehydroshikimate. 3-Dehydroquinate <=> 3-Dehydroshikimate + H2O (R03084, EC 4.2.1.10). Catalysed by 3-dehydroquinate dehydratase II: aroD (CINF_1727).
4) 3-Dehydroshikimate <=> Shikimate. Shikimate + NADP+ <=> 3-Dehydroshikimate + NADPH + H+ (R02413, EC 1.1.1.25). Catalysed by shikimate dehydrogenase: aroE (CINF_0221).
5) Shikimate <=> Shikimate 3-phosphate. ATP + Shikimate <=> ADP + Shikimate 3-phosphate (R02412, EC 2.7.1.71). Catalysed by shikimate kinase: aroK (CINF_0485).
6) Shikimate 3-phosphate <=> 5-O-(1-Carboxyvinyl)-3-phosphoshikimate. Phosphoenolpyruvate + Shikimate 3-phosphate <=> Orthophosphate + 5-O-(1-Carboxyvinyl)-3-phosphoshikimate (R03460, EC 2.5.1.19). Catalysed by 3-phosphoshikimate 1-carboxyvinyltransferase: aroA (CINF_1379).
7) 5-O-(1-Carboxyvinyl)-3-phosphoshikimate <=> Chorismate. 5-O-(1-Carboxyvinyl)-3-phosphoshikimate <=> Chorismate + Orthophosphate (R01714, EC 4.2.3.5). Catalysed by chorismate synthase: aroC (CINF_1090).

## Reaction sequence 5
1) Chorismate <=> Anthranilate. Chorismate + Ammonia <=> Anthranilate + Pyruvate + H2O (R00985, EC 4.1.3.27). Catalysed by anthranilate synthase component I: trpE (CINF_0033); anthranilate synthase component II: trpG (CINF_0656); anthranilate synthase/phosphoribosyltransferase: trpD (CINF_0657). Alternatively: Chorismate + L-Glutamine <=> Anthranilate + Pyruvate + L-Glutamate (R00986, EC 4.1.3.27). Catalysed by anthranilate synthase component I: trpE; anthranilate synthase component II: trpG; anthranilate synthase/phosphoribosyltransferase: trpD.
2) Anthranilate <=> N-(5-Phospho-D-ribosyl)anthranilate. N-(5-Phospho-D-ribosyl)anthranilate + Diphosphate <=> Anthranilate + 5-Phospho-alpha-D-ribose 1-diphosphate (R01073, EC 2.4.2.18). Catalysed by anthranilate synthase/phosphoribosyltransferase: trpD.
3) N-(5-Phospho-D-ribosyl)anthranilate <=> 1-(2-Carboxyphenylamino)-1-deoxy-D-ribulose 5-phosphate (R03509, EC 5.3.1.24). Catalysed by phosphoribosylanthranilate isomerase: trpF (CINF_0664).
4) 1-(2-Carboxyphenylamino)-1-deoxy-D-ribulose 5-phosphate <=> Indoleglycerol phosphate. 1-(2-Carboxyphenylamino)-1-deoxy-D-ribulose 5-phosphate <=> Indoleglycerol phosphate + CO2 + H2O (R03508, EC 4.1.1.48). Catalysed by indole-3-glycerol phosphate synthase: trpC (CINF_0787).
5) Indoleglycerol phosphate <=> L-Tryptophan. L-Serine + Indoleglycerol phosphate <=> L-Tryptophan + D-Glyceraldehyde 3-phosphate + H2O (R02722, EC 4.2.1.20). Catalysed by tryptophan synthase alpha chain: trpA (CINF_1740); tryptophan synthase beta chain: trpB (CINF_1741).

## Reaction sequence 6
1) L-Aspartate <=> 4-Phospho-L-aspartate. ATP + L-Aspartate <=> ADP + 4-Phospho-L-aspartate (R00480, EC 2.7.2.4). Catalysed by aspartate kinase: lysC (CINF_0987).
2) 4-Phospho-L-aspartate <=> L-Aspartate 4-semialdehyde. L-Aspartate 4-semialdehyde + Orthophosphate + NADP+ <=> 4-Phospho-L-aspartate + NADPH + H+ (R02291, EC 1.2.1.11). Catalysed by aspartate-semialdehyde dehydrogenase: asd (CINF_0185).
3) L-Aspartate 4-semialdehyde <=> L-Homoserine. L-Homoserine + NAD+ <=> L-Aspartate 4-semialdehyde + NADH + H+ (R01773, EC 1.1.1.3). Catalysed by homoserine dehydrogenase: hom (CINF_1476). Alternatively: L-Homoserine + NADP+ <=> L-Aspartate 4-semialdehyde + NADPH + H+ (R01775, EC 1.1.1.3). Catalysed by homoserine dehydrogenase: hom.
4) L-Homoserine <=> O-Phospho-L-homoserine. ATP + L-Homoserine <=> ADP + O-Phospho-L-homoserine (R01771, EC 2.7.1.39). Catalysed by homoserine kinase: thrB (CINF_0243).
5) O-Phospho-L-homoserine <=> L-Threonine. O-Phospho-L-homoserine + H2O <=> L-Threonine + Orthophosphate (R01466, EC 4.2.3.1). Catalysed by threonine synthase: thrC (CINF_0704).

## Reaction sequence 7
1) 3-Methyl-2-oxobutanoic acid + Acetyl-CoA <=> alpha-Isopropylmalate. alpha-Isopropylmalate + CoA <=> Acetyl-CoA + 3-Methyl-2-oxobutanoic acid + H2O (R01213, EC 2.3.3.13). Catalysed by 2-isopropylmalate synthase: leuA (CINF_0998).
2) alpha-Isopropylmalate <=> (2R,3S)-3-Isopropylmalate. alpha-Isopropylmalate <=> 2-Isopropylmaleate + H2O (R03968, EC 4.2.1.33). Catalysed by 3-isopropylmalate/(R)-2-methylmalate dehydratase large subunit: leuC (CINF_1704); 3-isopropylmalate/(R)-2-methylmalate dehydratase small subunit: leuD (CINF_0944). Then: (2R,3S)-3-Isopropylmalate <=> 2-Isopropylmaleate + H2O (R04001, EC 4.2.1.33). Catalysed by 3-isopropylmalate/(R)-2-methylmalate dehydratase large subunit: leuC; 3-isopropylmalate/(R)-2-methylmalate dehydratase small subunit: leuD.
3) (2R,3S)-3-Isopropylmalate => 4-Methyl-2-oxopentanoate. (2R,3S)-3-Isopropylmalate + NAD+ <=> (2S)-2-Isopropyl-3-oxosuccinate + NADH + H+ (R04426, EC 1.1.1.85). Catalysed by 3-isopropylmalate dehydrogenase: leuB (CINF_0945). Then: 4-Methyl-2-oxopentanoate + CO2 <=> (2S)-2-Isopropyl-3-oxosuccinate (R01652). Non-enzymatic.

## Reaction sequence 8
1) L-Serine <=> O-Acetyl-L-serine. L-Serine + Acetyl-CoA <=> O-Acetyl-L-serine + CoA (R00586, EC 2.3.1.30). Catalysed by serine O-acetyltransferase: cysE (CINF_0534).
2) O-Acetyl-L-serine + Hydrogen sulfide <=> L-Cysteine. O-Acetyl-L-serine + Hydrogen sulfide <=> L-Cysteine + Acetate (R00897, EC 2.5.1.47). Catalysed by cysteine synthase: cysK (CINF_0544).

## Reaction sequence 9 (genes listed for only part of it)
1) GTP <=> 2,5-Diamino-6-(5-phospho-D-ribosylamino)pyrimidin-4(3H)-one. GTP + 4 H2O <=> Formate + 2,5-Diamino-6-(5-phospho-D-ribosylamino)pyrimidin-4(3H)-one + 2 Orthophosphate (R00425, EC 3.5.4.25). Catalysed by GTP cyclohydrolase II: ribA (CINF_0369); 3,4-dihydroxy 2-butanone 4-phosphate synthase / GTP cyclohydrolase II: ribB (CINF_1558).
2) 2,5-Diamino-6-(5-phospho-D-ribosylamino)pyrimidin-4(3H)-one <=> 5-Amino-6-(5'-phosphoribosylamino)uracil. 2,5-Diamino-6-(5-phospho-D-ribosylamino)pyrimidin-4(3H)-one + H2O <=> 5-Amino-6-(5'-phosphoribosylamino)uracil + Ammonia (R03459, EC 3.5.4.26). Catalysed by diaminohydroxyphosphoribosylaminopyrimidine deaminase / 5-amino-6-(5-phosphoribosylamino)uracil reductase: ribD (CINF_0655).
3) 5-Amino-6-(5'-phosphoribosylamino)uracil <=> 5-Amino-6-(5'-phospho-D-ribitylamino)uracil. 5-Amino-6-(5'-phospho-D-ribitylamino)uracil + NADP+ <=> 5-Amino-6-(5'-phosphoribosylamino)uracil + NADPH + H+ (R03458, EC 1.1.1.193). Catalysed by diaminohydroxyphosphoribosylaminopyrimidine deaminase / 5-amino-6-(5-phosphoribosylamino)uracil reductase: ribD.
4) 5-Amino-6-(5'-phospho-D-ribitylamino)uracil <=> 5-Amino-6-(1-D-ribitylamino)uracil. Reaction R07280. No gene is listed for this step.
5) New starting compound: D-Ribulose 5-phosphate <=> L-3,4-Dihydroxybutan-2-one 4-phosphate. D-Ribulose 5-phosphate <=> L-3,4-Dihydroxybutan-2-one 4-phosphate + Formate (R07281, EC 4.1.99.12). Catalysed by 3,4-dihydroxy 2-butanone 4-phosphate synthase / GTP cyclohydrolase II: ribB.
6) 5-Amino-6-(1-D-ribitylamino)uracil + L-3,4-Dihydroxybutan-2-one 4-phosphate <=> 6,7-Dimethyl-8-(D-ribityl)lumazine. 5-Amino-6-(1-D-ribitylamino)uracil + L-3,4-Dihydroxybutan-2-one 4-phosphate <=> 6,7-Dimethyl-8-(D-ribityl)lumazine + 2 H2O + Orthophosphate (R04457, EC 2.5.1.78). Catalysed by 6,7-dimethyl-8-ribityllumazine synthase: ribH (CINF_1210).
7) 6,7-Dimethyl-8-(D-ribityl)lumazine <=> Riboflavin. 2 6,7-Dimethyl-8-(D-ribityl)lumazine <=> Riboflavin + 5-Amino-6-(1-D-ribitylamino)uracil (R00066, EC 2.5.1.9). Catalysed by riboflavin synthase: ribE (CINF_1419).
8) Riboflavin <=> FMN. ATP + Riboflavin <=> ADP + FMN (R00549, EC 2.7.1.26). Catalysed by riboflavin kinase / FMN adenylyltransferase: ribF (CINF_1313).
9) FMN <=> FAD. ATP + FMN <=> Diphosphate + FAD (R00161, EC 2.7.7.2). Catalysed by riboflavin kinase / FMN adenylyltransferase: ribF.

## Reaction sequence 10 (genes listed for only part of it)
1) D-Glyceraldehyde 3-phosphate + Pyruvate <=> 1-Deoxy-D-xylulose 5-phosphate. Pyruvate + D-Glyceraldehyde 3-phosphate <=> 1-Deoxy-D-xylulose 5-phosphate + CO2 (R05636, EC 2.2.1.7). Catalysed by 1-deoxy-D-xylulose-5-phosphate synthase: dxs (CINF_1751).
2) 1-Deoxy-D-xylulose 5-phosphate <=> 2-C-Methyl-D-erythritol 4-phosphate. 2-C-Methyl-D-erythritol 4-phosphate + NADP+ <=> 1-Deoxy-D-xylulose 5-phosphate + NADPH + H+ (R05688, EC 1.1.1.267). Catalysed by 1-deoxy-D-xylulose-5-phosphate reductoisomerase: dxr (CINF_1099).
3) 2-C-Methyl-D-erythritol 4-phosphate <=> 4-(Cytidine 5'-diphospho)-2-C-methyl-D-erythritol. 2-C-Methyl-D-erythritol 4-phosphate + CTP <=> 4-(Cytidine 5'-diphospho)-2-C-methyl-D-erythritol + Diphosphate (R05633, EC 2.7.7.60). Catalysed by 2-C-methyl-D-erythritol 4-phosphate cytidylyltransferase: ispD (CINF_1601); 2-C-methyl-D-erythritol 4-phosphate cytidylyltransferase / 2-C-methyl-D-erythritol 2,4-cyclodiphosphate synthase: ispDF (CINF_1118).
4) 4-(Cytidine 5'-diphospho)-2-C-methyl-D-erythritol <=> 2-Phospho-4-(cytidine 5'-diphospho)-2-C-methyl-D-erythritol. 4-(Cytidine 5'-diphospho)-2-C-methyl-D-erythritol + ATP <=> 2-Phospho-4-(cytidine 5'-diphospho)-2-C-methyl-D-erythritol + ADP (R05634, EC 2.7.1.148). Catalysed by 4-diphosphocytidyl-2-C-methyl-D-erythritol kinase: ispE (CINF_0520).
5) 2-Phospho-4-(cytidine 5'-diphospho)-2-C-methyl-D-erythritol <=> 2-C-Methyl-D-erythritol 2,4-cyclodiphosphate. 2-Phospho-4-(cytidine 5'-diphospho)-2-C-methyl-D-erythritol <=> 2-C-Methyl-D-erythritol 2,4-cyclodiphosphate + CMP (R05637, EC 4.6.1.12). Catalysed by 2-C-methyl-D-erythritol 4-phosphate cytidylyltransferase / 2-C-methyl-D-erythritol 2,4-cyclodiphosphate synthase: ispDF.
6) 2-C-Methyl-D-erythritol 2,4-cyclodiphosphate <=> 1-Hydroxy-2-methyl-2-butenyl 4-diphosphate. 2-C-Methyl-D-erythritol 2,4-cyclodiphosphate + 2 Reduced ferredoxin <=> 1-Hydroxy-2-methyl-2-butenyl 4-diphosphate + H2O + 2 Oxidized ferredoxin (R08689, EC 1.17.7.1). Catalysed by (E)-4-hydroxy-3-methylbut-2-enyl-diphosphate synthase: ispG (CINF_0799). Alternatively: 1-Hydroxy-2-methyl-2-butenyl 4-diphosphate + H2O + Oxidized flavodoxin <=> 2-C-Methyl-D-erythritol 2,4-cyclodiphosphate + Reduced flavodoxin (R10859, EC 1.17.7.3). Catalysed by (E)-4-hydroxy-3-methylbut-2-enyl-diphosphate synthase: ispG.
7) 1-Hydroxy-2-methyl-2-butenyl 4-diphosphate <=> Isopentenyl diphosphate. 1-Hydroxy-2-methyl-2-butenyl 4-diphosphate + 2 Reduced ferredoxin + 2 H+ <=> Isopentenyl diphosphate + 2 Oxidized ferredoxin + H2O (R05884, EC 1.17.7.4). Catalysed by 4-hydroxy-3-methylbut-2-en-1-yl diphosphate reductase: ispH (CINF_1380).
8) Isopentenyl diphosphate <=> Dimethylallyl diphosphate. Reaction R01123. No gene is listed for this step.

## Reaction sequence 11 (genes listed for only part of it)
1) L-Aspartate <=> 4-Phospho-L-aspartate. Reaction R00480 (lysC), as in step 1 of reaction sequence 6.
2) 4-Phospho-L-aspartate <=> L-Aspartate 4-semialdehyde. Reaction R02291 (asd), as in step 2 of reaction sequence 6.
3) L-Aspartate 4-semialdehyde <=> (2S,4S)-4-Hydroxy-2,3,4,5-tetrahydrodipicolinate. L-Aspartate 4-semialdehyde + Pyruvate <=> (2S,4S)-4-Hydroxy-2,3,4,5-tetrahydrodipicolinate + H2O (R10147, EC 4.3.3.7). Catalysed by 4-hydroxy-tetrahydrodipicolinate synthase: dapA (CINF_0723).
4) (2S,4S)-4-Hydroxy-2,3,4,5-tetrahydrodipicolinate <=> 2,3,4,5-Tetrahydrodipicolinate. 2,3,4,5-Tetrahydrodipicolinate + NAD+ + H2O <=> (2S,4S)-4-Hydroxy-2,3,4,5-tetrahydrodipicolinate + NADH + H+ (R04198, EC 1.17.1.8). Catalysed by 4-hydroxy-tetrahydrodipicolinate reductase: dapB (CINF_1310). Alternatively: 2,3,4,5-Tetrahydrodipicolinate + NADP+ + H2O <=> (2S,4S)-4-Hydroxy-2,3,4,5-tetrahydrodipicolinate + NADPH + H+ (R04199, EC 1.17.1.8). Catalysed by 4-hydroxy-tetrahydrodipicolinate reductase: dapB.
5) 2,3,4,5-Tetrahydrodipicolinate <=> LL-2,6-Diaminoheptanedioate. Reaction R07613. No gene is listed for this step.
6) LL-2,6-Diaminoheptanedioate <=> meso-2,6-Diaminoheptanedioate (R02735, EC 5.1.1.7). Catalysed by diaminopimelate epimerase: dapF (CINF_1136).
7) meso-2,6-Diaminoheptanedioate <=> L-Lysine. meso-2,6-Diaminoheptanedioate <=> L-Lysine + CO2 (R00451, EC 4.1.1.20). Catalysed by diaminopimelate decarboxylase: CINF_0838, lysA (CINF_1482).

## Reaction sequence 12 (genes listed for only part of it)
1) Ammonia <=> L-Glutamine. ATP + L-Glutamate + Ammonia <=> ADP + Orthophosphate + L-Glutamine (R00253, EC 6.3.1.2). Catalysed by glutamine synthetase: glnA (CINF_0532).
2) L-Glutamine <=> Carbamoyl phosphate. 2 ATP + L-Glutamine + HCO3- + H2O <=> 2 ADP + Orthophosphate + L-Glutamate + Carbamoyl phosphate (R00575, EC 6.3.5.5). Catalysed by carbamoyl-phosphate synthase large subunit: carB (CINF_0076); carbamoyl-phosphate synthase small subunit: carA (CINF_0411).
3) Carbamoyl phosphate <=> L-Citrulline. Carbamoyl phosphate + L-Ornithine <=> Orthophosphate + L-Citrulline (R01398, EC 2.1.3.3). Catalysed by ornithine carbamoyltransferase: argF (CINF_0346).
4) L-Citrulline <=> N-(L-Arginino)succinate. ATP + L-Citrulline + L-Aspartate <=> AMP + Diphosphate + N-(L-Arginino)succinate (R01954, EC 6.3.4.5). Catalysed by argininosuccinate synthase: argG (CINF_0907).
5) N-(L-Arginino)succinate <=> L-Arginine. N-(L-Arginino)succinate <=> Fumarate + L-Arginine (R01086, EC 4.3.2.1). Catalysed by argininosuccinate lyase: argH (CINF_0918).
6) L-Arginine <=> CO2 + Ammonia. Reaction R13308. No gene is listed for this step.

## Reaction sequence 13 (genes listed for only part of it)
1) Acetyl-CoA + Oxaloacetate <=> Citrate. Citrate + CoA <=> Acetyl-CoA + H2O + Oxaloacetate (R00351, EC 2.3.3.1, 2.3.3.5). Catalysed by citrate synthase: gltA (CINF_0025); 2-methylcitrate synthase: prpC (CINF_0360).
2) Citrate <=> cis-Aconitate. Citrate <=> cis-Aconitate + H2O (R01325, EC 4.2.1.3). Catalysed by aconitate hydratase 2 / 2-methylisocitrate dehydratase: acnB (CINF_1183).
3) cis-Aconitate <=> Isocitrate. Isocitrate <=> cis-Aconitate + H2O (R01900, EC 4.2.1.3). Catalysed by aconitate hydratase 2 / 2-methylisocitrate dehydratase: acnB.
4) Isocitrate <=> Glyoxylate. Reaction R00479. No gene is listed for this step.
5) Acetyl-CoA + Glyoxylate => (S)-Malate. Reaction R00472 or R00473 then R10612. No gene is listed for this step.
6) (S)-Malate <=> Oxaloacetate. (S)-Malate + NAD+ <=> Oxaloacetate + NADH + H+ (R00342, EC 1.1.1.37). Catalysed by malate dehydrogenase: mdh (CINF_1138).

## Reaction sequence 14 (genes listed for only part of it)
1) L-Valine <=> 3-Methyl-2-oxobutanoic acid. Reaction R01214 (ilvE), as in step 5 of reaction sequence 1.
2) 3-Methyl-2-oxobutanoic acid <=> 2-Dehydropantoate. 5,10-Methylenetetrahydrofolate + 3-Methyl-2-oxobutanoic acid + H2O <=> Tetrahydrofolate + 2-Dehydropantoate (R01226, EC 2.1.2.11). Catalysed by 3-methyl-2-oxobutanoate hydroxymethyltransferase: panB (CINF_0331).
3) 2-Dehydropantoate <=> (R)-Pantoate. Reaction R02472. No gene is listed for this step.
4) New starting compound: L-Aspartate <=> beta-Alanine. L-Aspartate <=> beta-Alanine + CO2 (R00489, EC 4.1.1.11). Catalysed by aspartate 1-decarboxylase: panD (CINF_1001).
5) (R)-Pantoate + beta-Alanine <=> Pantothenate. ATP + (R)-Pantoate + beta-Alanine <=> AMP + Diphosphate + Pantothenate (R02473, EC 6.3.2.1). Catalysed by pantoate--beta-alanine ligase: panC (CINF_1386).

## Reaction sequence 15 (genes listed for only part of it)
1) Dimethylallyl diphosphate + Isopentenyl diphosphate <=> Geranyl diphosphate. Dimethylallyl diphosphate + Isopentenyl diphosphate <=> Diphosphate + Geranyl diphosphate (R01658, EC 2.5.1.1). Catalysed by farnesyl diphosphate synthase: ispA (CINF_0119).
2) Geranyl diphosphate + Isopentenyl diphosphate <=> trans,trans-Farnesyl diphosphate. Geranyl diphosphate + Isopentenyl diphosphate <=> Diphosphate + trans,trans-Farnesyl diphosphate (R02003, EC 2.5.1.10). Catalysed by farnesyl diphosphate synthase: ispA.
3) trans,trans-Farnesyl diphosphate + Isopentenyl diphosphate <=> Geranylgeranyl diphosphate. Reaction R02061. No gene is listed for this step.

## Further reactions
- trans-Anhydromevalonate 5-phosphate <=> Isopentenyl phosphate. trans-Anhydromevalonate 5-phosphate <=> Isopentenyl phosphate + CO2 (R12895, EC 4.1.1.126). Catalysed by flavin prenyltransferase: ubiX (CINF_0502).
- 2-Phosphoglycolate <=> Glycolate. 2-Phosphoglycolate + H2O <=> Glycolate + Orthophosphate (R01334, EC 3.1.3.18). Catalysed by phosphoglycolate phosphatase: CINF_1615.
- Glycolate + Oxygen <=> Glyoxylate + Hydrogen peroxide (R00475, EC 1.1.3.15). Catalysed by glycolate dehydrogenase FAD-linked subunit: CINF_1037; glycolate dehydrogenase iron-sulfur subunit: CINF_0329.
- Glycine <=> L-Serine. 5,10-Methylenetetrahydrofolate + Glycine + H2O <=> Tetrahydrofolate + L-Serine (R00945, EC 2.1.2.1). Catalysed by glycine hydroxymethyltransferase: glyA (CINF_0218).
- Demethylmenaquinol <=> Menaquinol. Demethylmenaquinol + S-Adenosyl-L-methionine <=> Menaquinol + S-Adenosyl-L-homocysteine (R09736, EC 2.1.1.163). Catalysed by demethylmenaquinone methyltransferase / 2-methoxy-6-polyprenyl-1,4-benzoquinol methylase: ubiE (CINF_1121).
- 4-Hydroxybenzoate + all-trans-Polyprenyl diphosphate <=> 4-Hydroxy-3-polyprenylbenzoate. all-trans-Polyprenyl diphosphate + 4-Hydroxybenzoate <=> 4-Hydroxy-3-polyprenylbenzoate + Diphosphate (R05000, EC 2.5.1.39). Catalysed by 4-hydroxybenzoate polyprenyltransferase: ubiA (CINF_1548).
- 4-Hydroxy-3-polyprenylbenzoate <=> 2-Polyprenylphenol. 2-Polyprenylphenol + CO2 <=> 4-Hydroxy-3-polyprenylbenzoate (R04985, EC 4.1.1.98). Catalysed by 4-hydroxy-3-polyprenylbenzoate decarboxylase: menA (CINF_0906); flavin prenyltransferase: ubiX.
- 2-Methoxy-6-all-trans-polyprenyl-1,4-benzoquinol <=> 5-Methoxy-2-methyl-3-(all-trans-polyprenyl)benzene-1,4-diol. S-Adenosyl-L-methionine + 2-Methoxy-6-all-trans-polyprenyl-1,4-benzoquinol <=> S-Adenosyl-L-homocysteine + 5-Methoxy-2-methyl-3-(all-trans-polyprenyl)benzene-1,4-diol (R09737, EC 2.1.1.201). Catalysed by demethylmenaquinone methyltransferase / 2-methoxy-6-polyprenyl-1,4-benzoquinol methylase: ubiE.
- D-Mannose 6-phosphate <=> D-Mannose 1-phosphate (R01818, EC 5.4.2.8). Catalysed by phosphomannomutase / phosphoglucomutase: CINF_0158.
- D-Mannose 1-phosphate <=> GDP-mannose. GTP + D-Mannose 1-phosphate <=> Diphosphate + GDP-mannose (R00885, EC 2.7.7.13). Catalysed by mannose-1-phosphate guanylyltransferase: CINF_0192.
- Anthraniloyl-CoA <=> 2-Methylquinolin-4-ol. Anthraniloyl-CoA + 2 Malonyl-CoA <=> 2-Methylquinolin-4-ol + 3 CO2 + 3 CoA (R12049, EC 2.3.1.-). Catalysed by acyl carrier protein: acpP1 (CINF_0047).
- Indoleglycerol phosphate <=> Indole. Indoleglycerol phosphate <=> Indole + D-Glyceraldehyde 3-phosphate (R02340, EC 4.2.1.20). Catalysed by tryptophan synthase alpha chain: trpA; tryptophan synthase beta chain: trpB.
- L-Methionine <=> S-Adenosyl-L-methionine. Orthophosphate + Diphosphate + S-Adenosyl-L-methionine <=> ATP + L-Methionine + H2O (R00177, EC 2.5.1.6). Catalysed by S-adenosylmethionine synthetase: metK (CINF_1164).
- Phosphoenolpyruvate <=> 3-Phosphonopyruvate (R00661, EC 5.4.2.9). Catalysed by phosphoenolpyruvate phosphomutase / 2-hydroxyethylphosphonate cytidylyltransferase: CINF_1344.

Name of this pathway: Biosynthesis of secondary metabolites - Candidatus Campylobacter infans
KEGG pathway cinf01110
Class: Pathway map
